# Biosynthesis of amino acids - Martelella sp. AD-3
KEGG pathway maad01230
Organism: Martelella sp. AD-3 (Prokaryotes > Bacteria > Alphaproteobacteria > Martelella)
Genes are placed on KEGG's reference pathway by orthology. The organism may not use every step.
Class: Pathway map

## Valine/isoleucine biosynthesis, pyruvate => valine / 2-oxobutanoate => isoleucine (module M00019, complete in this genome)
1. Pyruvate => (S)-2-Acetolactate. (S)-2-Acetolactate + CO2 <=> 2 Pyruvate (R00226, EC 2.2.1.6). Catalysed by acetolactate synthase I/II/III large subunit: AZF01_00310, AZF01_01005, AZF01_08175, AZF01_17485; acetolactate synthase I/III small subunit: AZF01_08180.
2. (S)-2-Acetolactate <=> 3-Hydroxy-3-methyl-2-oxobutanoic acid (R05071, EC 1.1.1.86). Catalysed by ketol-acid reductoisomerase: AZF01_10830.
3. 3-Hydroxy-3-methyl-2-oxobutanoic acid => (R)-2,3-Dihydroxy-3-methylbutanoate. (R)-2,3-Dihydroxy-3-methylbutanoate + NADP+ <=> 3-Hydroxy-3-methyl-2-oxobutanoic acid + NADPH + H+ (R04440, EC 1.1.1.86). Catalysed by ketol-acid reductoisomerase: AZF01_10830.
* Alternative to steps 2-3: (S)-2-Acetolactate => (R)-2,3-Dihydroxy-3-methylbutanoate. (R)-2,3-Dihydroxy-3-methylbutanoate + NADP+ <=> (S)-2-Acetolactate + NADPH + H+ (R04439, EC 1.1.1.86). Catalysed by ketol-acid reductoisomerase: AZF01_10830.
4. (R)-2,3-Dihydroxy-3-methylbutanoate => 3-Methyl-2-oxobutanoic acid. (R)-2,3-Dihydroxy-3-methylbutanoate <=> 3-Methyl-2-oxobutanoic acid + H2O (R04441, EC 4.2.1.9). Catalysed by dihydroxy-acid dehydratase: AZF01_12855.
5. 3-Methyl-2-oxobutanoic acid <=> L-Valine. L-Valine + 2-Oxoglutarate <=> 3-Methyl-2-oxobutanoic acid + L-Glutamate (R01214, EC 2.6.1.42). Catalysed by branched-chain amino acid aminotransferase: AZF01_13470.
6. New starting compound: 2-Oxobutanoate => (S)-2-Aceto-2-hydroxybutanoate. Pyruvate + 2-Oxobutanoate <=> (S)-2-Aceto-2-hydroxybutanoate + CO2 (R08648, EC 2.2.1.6). Catalysed by acetolactate synthase I/II/III large subunit: AZF01_00310, AZF01_01005, AZF01_08175, AZF01_17485; acetolactate synthase I/III small subunit: AZF01_08180.
7. (S)-2-Aceto-2-hydroxybutanoate <=> (R)-3-Hydroxy-3-methyl-2-oxopentanoate (R05069, EC 1.1.1.86). Catalysed by ketol-acid reductoisomerase: AZF01_10830.
8. (R)-3-Hydroxy-3-methyl-2-oxopentanoate => (R)-2,3-Dihydroxy-3-methylpentanoate. (R)-2,3-Dihydroxy-3-methylpentanoate + NADP+ <=> (R)-3-Hydroxy-3-methyl-2-oxopentanoate + NADPH + H+ (R05068, EC 1.1.1.86). Catalysed by ketol-acid reductoisomerase: AZF01_10830.
9. (R)-2,3-Dihydroxy-3-methylpentanoate => (S)-3-Methyl-2-oxopentanoic acid. (R)-2,3-Dihydroxy-3-methylpentanoate <=> (S)-3-Methyl-2-oxopentanoic acid + H2O (R05070, EC 4.2.1.9). Catalysed by dihydroxy-acid dehydratase: AZF01_12855.
10. (S)-3-Methyl-2-oxopentanoic acid <=> L-Isoleucine. L-Isoleucine + 2-Oxoglutarate <=> (S)-3-Methyl-2-oxopentanoic acid + L-Glutamate (R02199, EC 2.6.1.42). Catalysed by branched-chain amino acid aminotransferase: AZF01_13470.

## Lysine biosynthesis, succinyl-DAP pathway, aspartate => lysine (module M00016, complete in this genome)
1. L-Aspartate => 4-Phospho-L-aspartate. ATP + L-Aspartate <=> ADP + 4-Phospho-L-aspartate (R00480, EC 2.7.2.4). Catalysed by aspartate kinase: AZF01_00125, AZF01_19005.
2. 4-Phospho-L-aspartate => L-Aspartate 4-semialdehyde. L-Aspartate 4-semialdehyde + Orthophosphate + NADP+ <=> 4-Phospho-L-aspartate + NADPH + H+ (R02291, EC 1.2.1.11). Catalysed by aspartate-semialdehyde dehydrogenase: AZF01_00790.
3. L-Aspartate 4-semialdehyde => (2S,4S)-4-Hydroxy-2,3,4,5-tetrahydrodipicolinate. L-Aspartate 4-semialdehyde + Pyruvate <=> (2S,4S)-4-Hydroxy-2,3,4,5-tetrahydrodipicolinate + H2O (R10147, EC 4.3.3.7). Catalysed by 4-hydroxy-tetrahydrodipicolinate synthase: AZF01_07075, AZF01_08500, AZF01_14340, AZF01_15365, AZF01_15395, AZF01_21265, AZF01_22485.
4. (2S,4S)-4-Hydroxy-2,3,4,5-tetrahydrodipicolinate => 2,3,4,5-Tetrahydrodipicolinate. 2,3,4,5-Tetrahydrodipicolinate + NAD+ + H2O <=> (2S,4S)-4-Hydroxy-2,3,4,5-tetrahydrodipicolinate + NADH + H+ (R04198, EC 1.17.1.8). Catalysed by 4-hydroxy-tetrahydrodipicolinate reductase: AZF01_00040. Alternatively: 2,3,4,5-Tetrahydrodipicolinate + NADP+ + H2O <=> (2S,4S)-4-Hydroxy-2,3,4,5-tetrahydrodipicolinate + NADPH + H+ (R04199, EC 1.17.1.8). Catalysed by 4-hydroxy-tetrahydrodipicolinate reductase: AZF01_00040.
5. 2,3,4,5-Tetrahydrodipicolinate => N-Succinyl-2-L-amino-6-oxoheptanedioate. Succinyl-CoA + 2,3,4,5-Tetrahydrodipicolinate + H2O <=> CoA + N-Succinyl-2-L-amino-6-oxoheptanedioate (R04365, EC 2.3.1.117). Catalysed by 2,3,4,5-tetrahydropyridine-2,6-dicarboxylate N-succinyltransferase: AZF01_12540.
6. N-Succinyl-2-L-amino-6-oxoheptanedioate => N-Succinyl-LL-2,6-diaminoheptanedioate. N-Succinyl-LL-2,6-diaminoheptanedioate + 2-Oxoglutarate <=> N-Succinyl-2-L-amino-6-oxoheptanedioate + L-Glutamate (R04475, EC 2.6.1.17). Catalysed by acetylornithine/N-succinyldiaminopimelate aminotransferase: AZF01_15245.
7. N-Succinyl-LL-2,6-diaminoheptanedioate => LL-2,6-Diaminoheptanedioate. N-Succinyl-LL-2,6-diaminoheptanedioate + H2O <=> Succinate + LL-2,6-Diaminoheptanedioate (R02734, EC 3.5.1.18). Catalysed by succinyl-diaminopimelate desuccinylase: AZF01_12545.
8. LL-2,6-Diaminoheptanedioate <=> meso-2,6-Diaminoheptanedioate (R02735, EC 5.1.1.7). Catalysed by diaminopimelate epimerase: AZF01_00200.
9. meso-2,6-Diaminoheptanedioate => L-Lysine. meso-2,6-Diaminoheptanedioate <=> L-Lysine + CO2 (R00451, EC 4.1.1.20). Catalysed by diaminopimelate decarboxylase: AZF01_01365.

## Histidine biosynthesis, PRPP => histidine (module M00026, complete in this genome)
1. 5-Phospho-alpha-D-ribose 1-diphosphate => 1-(5-Phospho-D-ribosyl)-ATP. 1-(5-Phospho-D-ribosyl)-ATP + Diphosphate <=> ATP + 5-Phospho-alpha-D-ribose 1-diphosphate (R01071, EC 2.4.2.17). Catalysed by ATP phosphoribosyltransferase: hisG (AZF01_12930); ATP phosphoribosyltransferase regulatory subunit: hisZ (AZF01_12935).
2. 1-(5-Phospho-D-ribosyl)-ATP => Phosphoribosyl-AMP. 1-(5-Phospho-D-ribosyl)-ATP + H2O <=> Phosphoribosyl-AMP + Diphosphate (R04035, EC 3.6.1.31). Catalysed by phosphoribosyl-ATP pyrophosphohydrolase: AZF01_19630.
3. Phosphoribosyl-AMP => 5-(5-Phospho-D-ribosylaminoformimino)-1-(5-phosphoribosyl)-imidazole-4-carboxamide. Phosphoribosyl-AMP + H2O <=> 5-(5-Phospho-D-ribosylaminoformimino)-1-(5-phosphoribosyl)-imidazole-4-carboxamide (R04037, EC 3.5.4.19). Catalysed by phosphoribosyl-AMP cyclohydrolase: AZF01_13675.
4. 5-(5-Phospho-D-ribosylaminoformimino)-1-(5-phosphoribosyl)-imidazole-4-carboxamide <=> N-(5'-Phospho-D-1'-ribulosylformimino)-5-amino-1-(5''-phospho-D-ribosyl)-4-imidazolecarboxamide (R04640, EC 5.3.1.16). Catalysed by phosphoribosylformimino-5-aminoimidazole carboxamide ribotide isomerase: AZF01_19640.
5. N-(5'-Phospho-D-1'-ribulosylformimino)-5-amino-1-(5''-phospho-D-ribosyl)-4-imidazolecarboxamide => D-erythro-1-(Imidazol-4-yl)glycerol 3-phosphate. N-(5'-Phospho-D-1'-ribulosylformimino)-5-amino-1-(5''-phospho-D-ribosyl)-4-imidazolecarboxamide + L-Glutamine <=> D-erythro-1-(Imidazol-4-yl)glycerol 3-phosphate + 1-(5'-Phosphoribosyl)-5-amino-4-imidazolecarboxamide + L-Glutamate (R04558, EC 4.3.2.10). Catalysed by imidazole glycerol-phosphate synthase subunit HisF: AZF01_19635; imidazole glycerol-phosphate synthase subunit HisH: AZF01_19645.
6. D-erythro-1-(Imidazol-4-yl)glycerol 3-phosphate => 3-(Imidazol-4-yl)-2-oxopropyl phosphate. D-erythro-1-(Imidazol-4-yl)glycerol 3-phosphate <=> 3-(Imidazol-4-yl)-2-oxopropyl phosphate + H2O (R03457, EC 4.2.1.19). Catalysed by imidazoleglycerol-phosphate dehydratase: AZF01_19655.
7. 3-(Imidazol-4-yl)-2-oxopropyl phosphate => L-Histidinol phosphate. L-Histidinol phosphate + 2-Oxoglutarate <=> 3-(Imidazol-4-yl)-2-oxopropyl phosphate + L-Glutamate (R03243, EC 2.6.1.9). Catalysed by histidinol-phosphate aminotransferase: AZF01_01420, AZF01_11975.
8. L-Histidinol phosphate => L-Histidinol. L-Histidinol phosphate + H2O <=> L-Histidinol + Orthophosphate (R03013, EC 3.1.3.15). Catalysed by histidinol-phosphatase: AZF01_02935.
9. L-Histidinol => L-Histidinal. L-Histidinol + NAD+ <=> L-Histidinal + NADH + H+ (R03012, EC 1.1.1.23). Catalysed by histidinol dehydrogenase: AZF01_01115.
10. L-Histidinal => L-Histidine. L-Histidinal + H2O + NAD+ <=> L-Histidine + NADH + H+ (R01163, EC 1.1.1.23). Catalysed by histidinol dehydrogenase: AZF01_01115.

## Shikimate pathway, phosphoenolpyruvate + erythrose-4P => chorismate (module M00022, complete in this genome)
1. Phosphoenolpyruvate + D-Erythrose 4-phosphate => 2-Dehydro-3-deoxy-D-arabino-heptonate 7-phosphate. Phosphoenolpyruvate + D-Erythrose 4-phosphate + H2O <=> 2-Dehydro-3-deoxy-D-arabino-heptonate 7-phosphate + Orthophosphate (R01826, EC 2.5.1.54). Catalysed by 3-deoxy-7-phosphoheptulonate synthase: AZF01_11260.
2. 2-Dehydro-3-deoxy-D-arabino-heptonate 7-phosphate => 3-Dehydroquinate. 2-Dehydro-3-deoxy-D-arabino-heptonate 7-phosphate <=> 3-Dehydroquinate + Orthophosphate (R03083, EC 4.2.3.4). Catalysed by 3-dehydroquinate synthase: AZF01_01510.
3. 3-Dehydroquinate => 3-Dehydroshikimate. 3-Dehydroquinate <=> 3-Dehydroshikimate + H2O (R03084, EC 4.2.1.10). Catalysed by 3-dehydroquinate dehydratase II: AZF01_05325.
4. 3-Dehydroshikimate => Shikimate. Shikimate + NADP+ <=> 3-Dehydroshikimate + NADPH + H+ (R02413, EC 1.1.1.25). Catalysed by shikimate dehydrogenase: AZF01_20000.
5. Shikimate => Shikimate 3-phosphate. ATP + Shikimate <=> ADP + Shikimate 3-phosphate (R02412, EC 2.7.1.71). Catalysed by shikimate kinase: AZF01_01515.
6. Shikimate 3-phosphate => 5-O-(1-Carboxyvinyl)-3-phosphoshikimate. Phosphoenolpyruvate + Shikimate 3-phosphate <=> Orthophosphate + 5-O-(1-Carboxyvinyl)-3-phosphoshikimate (R03460, EC 2.5.1.19). Catalysed by 3-phosphoshikimate 1-carboxyvinyltransferase: AZF01_00635.
7. 5-O-(1-Carboxyvinyl)-3-phosphoshikimate => Chorismate. 5-O-(1-Carboxyvinyl)-3-phosphoshikimate <=> Chorismate + Orthophosphate (R01714, EC 4.2.3.5). Catalysed by chorismate synthase: AZF01_05015.

## Tryptophan biosynthesis, chorismate => tryptophan (module M00023, complete in this genome)
1. Chorismate => Anthranilate. Chorismate + Ammonia <=> Anthranilate + Pyruvate + H2O (R00985, EC 4.1.3.27). Catalysed by anthranilate synthase: AZF01_02135. Alternatively: Chorismate + L-Glutamine <=> Anthranilate + Pyruvate + L-Glutamate (R00986, EC 4.1.3.27). Catalysed by anthranilate synthase: AZF01_02135.
2. Anthranilate => N-(5-Phospho-D-ribosyl)anthranilate. N-(5-Phospho-D-ribosyl)anthranilate + Diphosphate <=> Anthranilate + 5-Phospho-alpha-D-ribose 1-diphosphate (R01073, EC 2.4.2.18). Catalysed by anthranilate phosphoribosyltransferase: AZF01_09685.
3. N-(5-Phospho-D-ribosyl)anthranilate <=> 1-(2-Carboxyphenylamino)-1-deoxy-D-ribulose 5-phosphate (R03509, EC 5.3.1.24). Catalysed by phosphoribosylanthranilate isomerase: AZF01_19910.
4. 1-(2-Carboxyphenylamino)-1-deoxy-D-ribulose 5-phosphate => Indoleglycerol phosphate. 1-(2-Carboxyphenylamino)-1-deoxy-D-ribulose 5-phosphate <=> Indoleglycerol phosphate + CO2 + H2O (R03508, EC 4.1.1.48). Catalysed by indole-3-glycerol phosphate synthase: AZF01_09680.
5. Indoleglycerol phosphate => L-Tryptophan. L-Serine + Indoleglycerol phosphate <=> L-Tryptophan + D-Glyceraldehyde 3-phosphate + H2O (R02722, EC 4.2.1.20). Catalysed by tryptophan synthase alpha chain: trpA (AZF01_19925); tryptophan synthase beta chain: AZF01_19915.

## Ornithine biosynthesis, glutamate => ornithine (module M00028, complete in this genome)
1. L-Glutamate => N-Acetyl-L-glutamate. Acetyl-CoA + L-Glutamate <=> CoA + N-Acetyl-L-glutamate (R00259, EC 2.3.1.1). Catalysed by glutamate N-acetyltransferase / amino-acid N-acetyltransferase: AZF01_18745.
2. N-Acetyl-L-glutamate => N-Acetyl-L-glutamate 5-phosphate. ATP + N-Acetyl-L-glutamate <=> ADP + N-Acetyl-L-glutamate 5-phosphate (R02649, EC 2.7.2.8). Catalysed by acetylglutamate kinase: AZF01_12510.
3. N-Acetyl-L-glutamate 5-phosphate => N-Acetyl-L-glutamate 5-semialdehyde. N-Acetyl-L-glutamate 5-semialdehyde + Orthophosphate + NADP+ <=> N-Acetyl-L-glutamate 5-phosphate + NADPH + H+ (R03443, EC 1.2.1.38). Catalysed by N-acetyl-gamma-glutamyl-phosphate reductase: AZF01_10300.
4. N-Acetyl-L-glutamate 5-semialdehyde => N-Acetylornithine. N-Acetylornithine + 2-Oxoglutarate <=> N-Acetyl-L-glutamate 5-semialdehyde + L-Glutamate (R02283, EC 2.6.1.11). Catalysed by acetylornithine/N-succinyldiaminopimelate aminotransferase: AZF01_15245.
5. N-Acetylornithine => L-Ornithine. N-Acetylornithine + H2O <=> Acetate + L-Ornithine (R00669, EC 3.5.1.16). Catalysed by acetylornithine deacetylase: AZF01_00745. Alternatively: N-Acetylornithine + L-Glutamate <=> L-Ornithine + N-Acetyl-L-glutamate (R02282, EC 2.3.1.35). Catalysed by glutamate N-acetyltransferase / amino-acid N-acetyltransferase: AZF01_18745.

## Glycolysis, core module involving three-carbon compounds (module M00002, complete in this genome)
1. Glycerone phosphate <=> D-Glyceraldehyde 3-phosphate. D-Glyceraldehyde 3-phosphate <=> Glycerone phosphate (R01015, EC 5.3.1.1). Catalysed by triosephosphate isomerase (TIM): AZF01_11750.
2. D-Glyceraldehyde 3-phosphate <=> 3-Phospho-D-glyceroyl phosphate. D-Glyceraldehyde 3-phosphate + Orthophosphate + NAD+ <=> 3-Phospho-D-glyceroyl phosphate + NADH + H+ (R01061, EC 1.2.1.12). Catalysed by glyceraldehyde 3-phosphate dehydrogenase (phosphorylating): gapA (AZF01_14690).
3. 3-Phospho-D-glyceroyl phosphate <=> 3-Phospho-D-glycerate. ATP + 3-Phospho-D-glycerate <=> ADP + 3-Phospho-D-glyceroyl phosphate (R01512, EC 2.7.2.3). Catalysed by phosphoglycerate kinase: pgk (AZF01_13395).
4. 3-Phospho-D-glycerate <=> 2-Phospho-D-glycerate. 2-Phospho-D-glycerate <=> 3-Phospho-D-glycerate (R01518, EC 5.4.2.11). Catalysed by 2,3-bisphosphoglycerate-dependent phosphoglycerate mutase: AZF01_00035.
5. 2-Phospho-D-glycerate <=> Phosphoenolpyruvate. 2-Phospho-D-glycerate <=> Phosphoenolpyruvate + H2O (R00658, EC 4.2.1.11). Catalysed by enolase 1/2/3: eno (AZF01_09710).
6. Phosphoenolpyruvate => Pyruvate. ATP + Pyruvate <=> ADP + Phosphoenolpyruvate (R00200, EC 2.7.1.40). Catalysed by pyruvate kinase: AZF01_00330, AZF01_14780.

## Threonine biosynthesis, aspartate => homoserine => threonine (module M00018, complete in this genome)
1. L-Aspartate => 4-Phospho-L-aspartate. Reaction R00480 (AZF01_00125, AZF01_19005), as in step 1 of module M00016.
2. 4-Phospho-L-aspartate => L-Aspartate 4-semialdehyde. Reaction R02291 (AZF01_00790), as in step 2 of module M00016.
3. L-Aspartate 4-semialdehyde => L-Homoserine. L-Homoserine + NAD+ <=> L-Aspartate 4-semialdehyde + NADH + H+ (R01773, EC 1.1.1.3). Catalysed by homoserine dehydrogenase: AZF01_11575. Alternatively: L-Homoserine + NADP+ <=> L-Aspartate 4-semialdehyde + NADPH + H+ (R01775, EC 1.1.1.3). Catalysed by homoserine dehydrogenase: AZF01_11575.
4. L-Homoserine => O-Phospho-L-homoserine. ATP + L-Homoserine <=> ADP + O-Phospho-L-homoserine (R01771, EC 2.7.1.39). Catalysed by homoserine kinase type II: AZF01_05105.
5. O-Phospho-L-homoserine => L-Threonine. O-Phospho-L-homoserine + H2O <=> L-Threonine + Orthophosphate (R01466, EC 4.2.3.1). Catalysed by threonine synthase: AZF01_05160.

## Pentose phosphate pathway, non-oxidative phase, fructose-6P => ribose-5P (module M00007, complete in this genome)
1. D-Fructose 6-phosphate + D-Glyceraldehyde 3-phosphate <=> D-Erythrose 4-phosphate + D-Xylulose 5-phosphate (R01067, EC 2.2.1.1). Catalysed by transketolase: AZF01_07135, AZF01_14680, AZF01_17905, AZF01_17910.
2. D-Erythrose 4-phosphate + D-Fructose 6-phosphate <=> Sedoheptulose 7-phosphate + D-Glyceraldehyde 3-phosphate. Sedoheptulose 7-phosphate + D-Glyceraldehyde 3-phosphate <=> D-Erythrose 4-phosphate + D-Fructose 6-phosphate (R08575, EC 2.2.1.2). Catalysed by transaldolase: AZF01_20925.
3. Sedoheptulose 7-phosphate + D-Glyceraldehyde 3-phosphate <=> D-Ribose 5-phosphate + D-Xylulose 5-phosphate (R01641, EC 2.2.1.1). Catalysed by transketolase: AZF01_07135, AZF01_14680, AZF01_17905, AZF01_17910.
4. D-Xylulose 5-phosphate <=> D-Ribulose 5-phosphate. D-Ribulose 5-phosphate <=> D-Xylulose 5-phosphate (R01529, EC 5.1.3.1). Catalysed by ribulose-phosphate 3-epimerase: AZF01_11715.
5. D-Ribulose 5-phosphate <=> D-Ribose 5-phosphate. D-Ribose 5-phosphate <=> D-Ribulose 5-phosphate (R01056, EC 5.3.1.6). Catalysed by ribose 5-phosphate isomerase A: AZF01_11280.

## Serine biosynthesis, glycerate-3P => serine (module M00020, complete in this genome)
1. 3-Phospho-D-glycerate <=> 3-Phosphonooxypyruvate. 3-Phospho-D-glycerate + NAD+ <=> 3-Phosphonooxypyruvate + NADH + H+ (R01513, EC 1.1.1.95). Catalysed by D-3-phosphoglycerate dehydrogenase / 2-oxoglutarate reductase: AZF01_05260.
2. 3-Phosphonooxypyruvate <=> O-Phospho-L-serine. O-Phospho-L-serine + 2-Oxoglutarate <=> 3-Phosphonooxypyruvate + L-Glutamate (R04173, EC 2.6.1.52). Catalysed by phosphoserine aminotransferase: AZF01_05255.
3. O-Phospho-L-serine => L-Serine. O-Phospho-L-serine + H2O <=> L-Serine + Orthophosphate (R00582, EC 3.1.3.3). Catalysed by phosphoserine phosphatase: AZF01_08160.

## Citrate cycle, first carbon oxidation, oxaloacetate => 2-oxoglutarate (module M00010, complete in this genome)
1. Oxaloacetate + Acetyl-CoA => Citrate. Citrate + CoA <=> Acetyl-CoA + H2O + Oxaloacetate (R00351, EC 2.3.3.1, 2.3.3.5). Catalysed by citrate synthase: gltA (AZF01_09955), AZF01_14270; 2-methylcitrate synthase: AZF01_00590.
2. Citrate => Isocitrate. Citrate <=> cis-Aconitate + H2O (R01325, EC 4.2.1.3). Catalysed by aconitate hydratase: AZF01_15940. Then: Isocitrate <=> cis-Aconitate + H2O (R01900, EC 4.2.1.3). Catalysed by aconitate hydratase: AZF01_15940. Alternatively: Citrate <=> Isocitrate (R01324, EC 4.2.1.3). Catalysed by aconitate hydratase: AZF01_15940.
3. Isocitrate => 2-Oxoglutarate. Isocitrate + NADP+ <=> Oxalosuccinate + NADPH + H+ (R01899, EC 1.1.1.42). Catalysed by isocitrate dehydrogenase: AZF01_10260. Then: Oxalosuccinate <=> 2-Oxoglutarate + CO2 (R00268, EC 1.1.1.42). Catalysed by isocitrate dehydrogenase: AZF01_10260. Alternatively: Isocitrate + NADP+ <=> 2-Oxoglutarate + CO2 + NADPH + H+ (R00267, EC 1.1.1.42). Catalysed by isocitrate dehydrogenase: AZF01_10260.

## Proline biosynthesis, glutamate => proline (module M00015, complete in this genome)
1. L-Glutamate => L-Glutamyl 5-phosphate. ATP + L-Glutamate <=> ADP + L-Glutamyl 5-phosphate (R00239, EC 2.7.2.11). Catalysed by glutamate 5-kinase: AZF01_15825.
2. L-Glutamyl 5-phosphate => L-Glutamate 5-semialdehyde. L-Glutamate 5-semialdehyde + Orthophosphate + NADP+ <=> L-Glutamyl 5-phosphate + NADPH + H+ (R03313, EC 1.2.1.41). Catalysed by glutamate-5-semialdehyde dehydrogenase: proA (AZF01_15830).
3. L-Glutamate 5-semialdehyde => (S)-1-Pyrroline-5-carboxylate. L-Glutamate 5-semialdehyde <=> (S)-1-Pyrroline-5-carboxylate + H2O (R03314). Non-enzymatic.
4. (S)-1-Pyrroline-5-carboxylate => L-Proline. L-Proline + NADP+ <=> (S)-1-Pyrroline-5-carboxylate + NADPH + H+ (R01251, EC 1.5.1.2). Catalysed by pyrroline-5-carboxylate reductase: AZF01_14860, AZF01_20290.

## Arginine biosynthesis, ornithine => arginine (module M00844, complete in this genome)
1. Carbamoyl phosphate + L-Ornithine => L-Citrulline. Carbamoyl phosphate + L-Ornithine <=> Orthophosphate + L-Citrulline (R01398, EC 2.1.3.3). Catalysed by ornithine carbamoyltransferase: AZF01_15240.
2. L-Citrulline + L-Aspartate => N-(L-Arginino)succinate. ATP + L-Citrulline + L-Aspartate <=> AMP + Diphosphate + N-(L-Arginino)succinate (R01954, EC 6.3.4.5). Catalysed by argininosuccinate synthase: AZF01_03625.
3. N-(L-Arginino)succinate => L-Arginine + Fumarate. N-(L-Arginino)succinate <=> Fumarate + L-Arginine (R01086, EC 4.3.2.1). Catalysed by argininosuccinate lyase: AZF01_01355, AZF01_06795.

## Cysteine biosynthesis, serine => cysteine (module M00021, complete in this genome)
1. L-Serine => O-Acetyl-L-serine. L-Serine + Acetyl-CoA <=> O-Acetyl-L-serine + CoA (R00586, EC 2.3.1.30). Catalysed by serine O-acetyltransferase: AZF01_11870.
2. O-Acetyl-L-serine + Hydrogen sulfide => L-Cysteine. O-Acetyl-L-serine + Hydrogen sulfide <=> L-Cysteine + Acetate (R00897, EC 2.5.1.47). Catalysed by cysteine synthase: AZF01_08445, AZF01_14155.

## Methionine biosynthesis, aspartate => homoserine => methionine (module M00017, partly present)
1. L-Aspartate => 4-Phospho-L-aspartate. Reaction R00480 (AZF01_00125, AZF01_19005), as in step 1 of module M00016.
2. 4-Phospho-L-aspartate => L-Aspartate 4-semialdehyde. Reaction R02291 (AZF01_00790), as in step 2 of module M00016.
3. L-Aspartate 4-semialdehyde => L-Homoserine. Reaction R01773 (AZF01_11575), as in step 3 of module M00018. Alternatively: Reaction R01775 (AZF01_11575), as in step 3 of module M00018.
4. L-Homoserine => O-Succinyl-L-homoserine. Succinyl-CoA + L-Homoserine <=> CoA + O-Succinyl-L-homoserine (R01777, EC 2.3.1.46). Catalysed by homoserine O-succinyltransferase/O-acetyltransferase: AZF01_01045.
5. O-Succinyl-L-homoserine => L-Cystathionine. Reaction R03260. No gene is listed for this step.
6. From the product of step 3: L-Homoserine => O-Phospho-L-homoserine. Reaction R01771 (AZF01_05105), as in step 4 of module M00018.
7. O-Phospho-L-homoserine => L-Cystathionine. Reaction R13363. No gene is listed for this step.
8. L-Cystathionine => L-Homocysteine. L-Cystathionine + H2O <=> L-Homocysteine + Ammonia + Pyruvate (R01286, EC 4.4.1.13). Catalysed by cysteine-S-conjugate beta-lyase: AZF01_11895; cysteine-S-conjugate beta-lyase: AZF01_07065.
9. L-Homocysteine => L-Methionine. 5-Methyltetrahydrofolate + L-Homocysteine <=> Tetrahydrofolate + L-Methionine (R00946, EC 2.1.1.13). Catalysed by 5-methyltetrahydrofolate--homocysteine methyltransferase: AZF01_10290. Alternatively: 5-Methyltetrahydropteroyltri-L-glutamate + L-Homocysteine <=> Tetrahydropteroyltri-L-glutamate + L-Methionine (R04405, EC 2.1.1.14). Catalysed by 5-methyltetrahydropteroyltriglutamate--homocysteine methyltransferase: AZF01_20645.

## Phenylalanine biosynthesis, chorismate => phenylpyruvate => phenylalanine (module M00024, partly present)
1. Chorismate <=> Prephenate (R01715, EC 5.4.99.5). Catalysed by chorismate mutase: AZF01_00230.
2. Prephenate => Phenylpyruvate. Prephenate <=> Phenylpyruvate + H2O + CO2 (R01373, EC 4.2.1.51). Catalysed by prephenate dehydratase: AZF01_14925.
3. Phenylpyruvate => L-Phenylalanine. L-Phenylalanine + 2-Oxoglutarate <=> Phenylpyruvate + L-Glutamate (R00694, EC 2.6.1.1, 2.6.1.9). Catalysed by aspartate aminotransferase: AZF01_04655; histidinol-phosphate aminotransferase: AZF01_01420, AZF01_11975.

## Isoleucine biosynthesis, pyruvate => 2-oxobutanoate (module M00535, partly present)
1. Pyruvate => (R)-2-Methylmalate. Reaction R07399. No gene is listed for this step.
2. (R)-2-Methylmalate => 2-Methylmaleate. (R)-2-Methylmalate <=> 2-Methylmaleate + H2O (R03896, EC 4.2.1.35). Catalysed by 3-isopropylmalate/(R)-2-methylmalate dehydratase large subunit: AZF01_00275; 3-isopropylmalate/(R)-2-methylmalate dehydratase small subunit: AZF01_03515.
3. 2-Methylmaleate => D-erythro-3-Methylmalate. 2-Methylmaleate + H2O <=> D-erythro-3-Methylmalate (R03898, EC 4.2.1.35). Catalysed by 3-isopropylmalate/(R)-2-methylmalate dehydratase large subunit: AZF01_00275; 3-isopropylmalate/(R)-2-methylmalate dehydratase small subunit: AZF01_03515.
4. D-erythro-3-Methylmalate => 2-Oxobutanoate. 2-Oxobutanoate + CO2 + NADH + H+ <=> D-erythro-3-Methylmalate + NAD+ (R00994, EC 1.1.1.85). Catalysed by 3-isopropylmalate dehydrogenase: AZF01_03545.

## Further reactions
* N-Acetyl-L-citrulline => L-Citrulline. N-Acetyl-L-citrulline + H2O <=> Acetate + L-Citrulline (R09107, EC 3.5.1.16). Catalysed by acetylornithine deacetylase: AZF01_00745.
* L-Threonine => 2-Oxobutanoate. L-Threonine <=> 2-Oxobutanoate + Ammonia (R00996, EC 4.3.1.19). Catalysed by threonine dehydratase: AZF01_06055.
* L-Methionine => S-Adenosyl-L-methionine. Orthophosphate + Diphosphate + S-Adenosyl-L-methionine <=> ATP + L-Methionine + H2O (R00177, EC 2.5.1.6). Catalysed by S-adenosylmethionine synthetase: AZF01_12615.
* S-Adenosyl-L-homocysteine => S-Ribosyl-L-homocysteine. S-Adenosyl-L-homocysteine + H2O <=> S-Ribosyl-L-homocysteine + Adenine (R00194, EC 3.2.2.9). Catalysed by adenosylhomocysteine nucleosidase: AZF01_13890.
* L-Arginine => L-Ornithine + Urea. L-Arginine + H2O <=> L-Ornithine + Urea (R00551, EC 3.5.3.1). Catalysed by arginase: AZF01_16885.
* D-Fructose 1,6-bisphosphate <=> D-Glyceraldehyde 3-phosphate. D-Fructose 1,6-bisphosphate <=> Glycerone phosphate + D-Glyceraldehyde 3-phosphate (R01068, EC 4.1.2.13). Catalysed by fructose-bisphosphate aldolase, class II: AZF01_04350, AZF01_10605.
* Prephenate => 3-(4-Hydroxyphenyl)pyruvate. Prephenate + NAD+ <=> 3-(4-Hydroxyphenyl)pyruvate + CO2 + NADH + H+ (R01728, EC 1.3.1.12). Catalysed by cyclohexadieny/prephenate dehydrogenase: AZF01_01415.
* 3-(4-Hydroxyphenyl)pyruvate => L-Tyrosine. L-Tyrosine + 2-Oxoglutarate <=> 3-(4-Hydroxyphenyl)pyruvate + L-Glutamate (R00734, EC 2.6.1.1, 2.6.1.9). Catalysed by aspartate aminotransferase: AZF01_04655; histidinol-phosphate aminotransferase: AZF01_01420, AZF01_11975.
* L-Arogenate => L-Tyrosine. L-Arogenate + NAD+ <=> L-Tyrosine + CO2 + NADH + H+ (R00732, EC 1.3.1.43). Catalysed by cyclohexadieny/prephenate dehydrogenase: AZF01_01415.
* L-Arogenate => L-Phenylalanine. L-Arogenate <=> L-Phenylalanine + H2O + CO2 (R00691, EC 4.2.1.51). Catalysed by prephenate dehydratase: AZF01_14925.
* D-Ribose 5-phosphate => 5-Phospho-alpha-D-ribose 1-diphosphate. ATP + D-Ribose 5-phosphate <=> AMP + 5-Phospho-alpha-D-ribose 1-diphosphate (R01049, EC 2.7.6.1). Catalysed by ribose-phosphate pyrophosphokinase: AZF01_02815.
* L-Aspartate 4-semialdehyde => L-2,4-Diaminobutanoate. L-Glutamate + L-Aspartate 4-semialdehyde <=> 2-Oxoglutarate + L-2,4-Diaminobutanoate (R06977, EC 2.6.1.76). Catalysed by diaminobutyrate-2-oxoglutarate transaminase: AZF01_18995.
* Pyruvate => Oxaloacetate. ATP + Pyruvate + HCO3- <=> ADP + Orthophosphate + Oxaloacetate (R00344, EC 6.4.1.1). Catalysed by pyruvate carboxylase: AZF01_20210.
* 3-Methyl-2-oxobutanoic acid => alpha-Isopropylmalate. alpha-Isopropylmalate + CoA <=> Acetyl-CoA + 3-Methyl-2-oxobutanoic acid + H2O (R01213, EC 2.3.3.13). Catalysed by 2-isopropylmalate synthase: AZF01_02165, AZF01_08250.
* alpha-Isopropylmalate => (2R,3S)-3-Isopropylmalate. (2R,3S)-3-Isopropylmalate <=> alpha-Isopropylmalate (R10170, EC 4.2.1.33). Catalysed by 3-isopropylmalate/(R)-2-methylmalate dehydratase large subunit: AZF01_00275; 3-isopropylmalate/(R)-2-methylmalate dehydratase small subunit: AZF01_03515.
* (2R,3S)-3-Isopropylmalate => 4-Methyl-2-oxopentanoate. (2R,3S)-3-Isopropylmalate + NAD+ <=> 4-Methyl-2-oxopentanoate + CO2 + NADH + H+ (R10052, EC 1.1.1.85). Catalysed by 3-isopropylmalate dehydrogenase: AZF01_03545.
* L-Aspartate <=> Oxaloacetate. L-Aspartate + 2-Oxoglutarate <=> Oxaloacetate + L-Glutamate (R00355, EC 2.6.1.1). Catalysed by aspartate aminotransferase: AZF01_04655.
* L-Aspartate => L-Asparagine. ATP + L-Aspartate + L-Glutamine + H2O <=> AMP + Diphosphate + L-Asparagine + L-Glutamate (R00578, EC 6.3.5.4). Catalysed by asparagine synthase (glutamine-hydrolysing): AZF01_04535.
* L-Glutamate => L-Glutamine. ATP + L-Glutamate + Ammonia <=> ADP + Orthophosphate + L-Glutamine (R00253, EC 6.3.1.2). Catalysed by glutamine synthetase: AZF01_06275, glnA (AZF01_09805), AZF01_15050.
* L-Glutamine => L-Glutamate. 2 L-Glutamate + NADP+ <=> L-Glutamine + 2-Oxoglutarate + NADPH + H+ (R00114, EC 1.4.1.13). Catalysed by glutamate synthase (NADPH) large chain: AZF01_02975; glutamate synthase (NADPH) small chain: gltD (AZF01_02980).
* L-Threonine <=> Glycine. L-Threonine <=> Glycine + Acetaldehyde (R00751, EC 4.1.2.48). Catalysed by threonine aldolase: AZF01_02970.
* Glycine <=> L-Serine. 5,10-Methylenetetrahydrofolate + Glycine + H2O <=> Tetrahydrofolate + L-Serine (R00945, EC 2.1.2.1). Catalysed by glycine hydroxymethyltransferase: glyA (AZF01_04780).
* L-Serine => Pyruvate. L-Serine <=> Pyruvate + Ammonia (R00220, EC 4.3.1.17, 4.3.1.19). Catalysed by L-serine dehydratase: AZF01_11925; threonine dehydratase: AZF01_06055.
* (S)-1-Pyrroline-5-carboxylate => L-Proline. L-Proline + NAD+ <=> (S)-1-Pyrroline-5-carboxylate + NADH + H+ (R01248, EC 1.5.1.2). Catalysed by pyrroline-5-carboxylate reductase: AZF01_14860, AZF01_20290.
* O-Phospho-L-serine => L-Cysteine. O-Phospho-L-serine + Hydrogen sulfide <=> L-Cysteine + Orthophosphate (R07274, EC 2.5.1.47). Catalysed by cysteine synthase: AZF01_08445, AZF01_14155.
* L-Histidinol => L-Histidine. L-Histidinol + 2 NAD+ + H2O <=> L-Histidine + 2 NADH + 2 H+ (R01158, EC 1.1.1.23). Catalysed by histidinol dehydrogenase: AZF01_01115.
* L-Leucine <=> 4-Methyl-2-oxopentanoate. L-Leucine + 2-Oxoglutarate <=> 4-Methyl-2-oxopentanoate + L-Glutamate (R01090, EC 2.6.1.42). Catalysed by branched-chain amino acid aminotransferase: AZF01_13470.

## Modules complete in this genome
* Valine/isoleucine biosynthesis, pyruvate => valine / 2-oxobutanoate => isoleucine (M00019)
* Serine biosynthesis, glycerate-3P => serine (M00020)
* Cysteine biosynthesis, serine => cysteine (M00021)
* Shikimate pathway, phosphoenolpyruvate + erythrose-4P => chorismate (M00022)
* Tryptophan biosynthesis, chorismate => tryptophan (M00023)
* Histidine biosynthesis, PRPP => histidine (M00026)
* Ornithine biosynthesis, glutamate => ornithine (M00028)
* Ectoine biosynthesis, aspartate => ectoine (M00033)
* Citrate cycle, first carbon oxidation, oxaloacetate => 2-oxoglutarate (M00010)
* Glycolysis, core module involving three-carbon compounds (M00002)
* PRPP biosynthesis, ribose-5P => PRPP (M00005)
* Pentose phosphate pathway, non-oxidative phase, fructose-6P => ribose-5P (M00007)
* Proline biosynthesis, glutamate => proline (M00015)
* Lysine biosynthesis, succinyl-DAP pathway, aspartate => lysine (M00016)
* Threonine biosynthesis, aspartate => homoserine => threonine (M00018)
* Isoleucine biosynthesis, threonine => 2-oxobutanoate => isoleucine (M00570)
* Leucine biosynthesis, 2-oxoisovalerate => 2-oxoisocaproate (M00432)
* Arginine biosynthesis, ornithine => arginine (M00844)
